Cardiolipin Biosynthesis CL(13:0/13:0/i-21:0/a-25:0) (SMP0303480)

Organism: Mus musculus
Category: Metabolite Pathway / Metabolic

Summary
Cardiolipin (CL) is an important component of the inner mitochondrial membrane where it constitutes about 20% of the total lipid composition. It is essential for the optimal function of numerous enzymes that are involved in mitochondrial energy metabolism (Wikipedia). Cardiolipin biosynthesis occurs mainly in the mitochondria, but there also exists an alternative synthesis route for CDP-diacylglycerol that takes place in the endoplasmic reticulum. This second route may supplement this pathway. All membrane-localized enzymes are coloured dark green in the image. First, dihydroxyacetone phosphate (or glycerone phosphate) from glycolysis is used by the cytosolic enzyme glycerol-3-phosphate dehydrogenase [NAD(+)] to synthesize sn-glycerol 3-phosphate. Second, the mitochondrial outer membrane enzyme glycerol-3-phosphate acyltransferase esterifies an acyl-group to the sn-1 position of sn-glycerol 3-phosphate to form 1-acyl-sn-glycerol 3-phosphate (lysophosphatidic acid or LPA). Third, the enzyme 1-acyl-sn-glycerol-3-phosphate acyltransferase converts LPA into phosphatidic acid (PA or 1,2-diacyl-sn-glycerol 3-phosphate) by esterifying an acyl-group to the sn-2 position of the glycerol backbone. PA is then transferred to the inner mitochondrial membrane to continue cardiolipin synthesis. Fourth, magnesium-dependent phosphatidate cytidylyltransferase catalyzes the conversion of PA into CDP-diacylglycerol. Fifth, CDP-diacylglycerol--glycerol-3-phosphate 3-phosphatidyltransferase synthesizes phosphatidylglycerophosphate (PGP). Sixth, phosphatidylglycerophosphatase and protein-tyrosine phosphatase dephosphorylates PGP to form phosphatidylglycerol (PG). Last, cardiolipin synthase catalyzes the synthesis of cardiolipin by transferring a phosphatidyl group from a second CDP-diacylglycerol to PG. It requires a divalent metal cation cofactor.

Reactions among these elements
1. Dihydroxyacetone phosphate + NADH => Glycerol 3-phosphate + NAD; catalysed by Glycerol-3-phosphate dehydrogenase [NAD(+)], cytoplasmic (Gpd1)

Proteins
Glycerol-3-phosphate dehydrogenase [NAD(+)], cytoplasmic (Gpd1, P13707); Glycerol-3-phosphate dehydrogenase [NAD(+)], cytoplasmic (Gpd1, Q5DTS5); 1-Acyl-sn-glycerol-3-phosphate acyltransferase epsilon (Agpat5, Q9D1E8); 1-acyl-sn-glycerol-3-phosphate acyltransferase epsilon (Agpat5, Q8CGN6); Phosphatidate cytidylyltransferase 2 (Cds2, Q99L43); Phosphatidate cytidylyltransferase 2 (Cds2, Q6NSU1); CDP-diacylglycerol--glycerol-3-phosphate 3-phosphatidyltransferase, mitochondrial (Pgs1, Q8BHF7); CDP-diacylglycerol--glycerol-3-phosphate 3-phosphatidyltransferase, mitochondrial (Pgs1, Q8R4R7); Phosphatidylglycerophosphatase and protein-tyrosine phosphatase 1 (Ptpmt1, Q66GT5); Phosphatidylglycerophosphatase and protein-tyrosine phosphatase 1 (Ptpmt1, Q9D622); Glycerol-3-phosphate acyltransferase; Cardiolipin synthase

Genes in the diagram
Gpam, Crls1

Metabolites
CDP-DG(i-21:0/a-25:0); Coenzyme A; Cytidine monophosphate; Cytidine triphosphate; Dihydroxyacetone phosphate; Glycerol 3-phosphate; Hydrogen Ion; NAD; NADH; PG(16:0/16:0); Phosphate; Pyrophosphate; Tridecanoyl-CoA; Water

References
PMID 3027100, PMID 3755721, PMID 3015943, PMID 1721057, PMID 16682971, PMID 16141072